Exchange and demand reactions in an organism or community that the file does not name
Subsystem of Anaerotruncus_SEED_model (itsamit/BovineGut), a genome-scale metabolic model of an organism or community that the file does not name. It holds 83 reactions.

Boundary reactions, cytosol_0, both ways: 4-5-dihydroxy-2-3-pentanedione; glycogen(n-1); S-Adenosyl-4-methylthio-2-oxobutanoate; Biomass.
Boundary reactions, extracellular_0, both ways: L-methionine R-oxide; Pb; Salicin; L-Proline; Na+; Cd2+; GLUM; D-Fructose; H2O; Cu2+; H+; D-Mannitol; chromate; NH3; L-Arginine; Ornithine; hexanesulfonate; Maltose; Nicotinamide ribonucleotide; L-Methionine; Zn2+; Sucrose; ethanesulfonate; Dulcose; Taurine; D-Methionine; N-Acetyl-D-glucosamine; Ursin; Riboflavin; Amylotriose; Sorbitol; Mg; D-Mannose; Isethionate; butanesulfonate; fe3; Co2+; L-Methionine S-oxide; Hg2+; L-Cysteate; D-Glucose; Phosphate; MOPS; TRHL; HYXN; Sulfoacetate; Sulfate; Maltohexaose; BIOT; O2; methanesulfonate; Uracil; CO2; L-Tyrosine; TTP; ocdca; Ala-Leu; L-Tryptophan; Heme; Menaquinone 7; Spermidine; Cl-; Mn2+; meso-2,6-Diaminopimelate; K+; Stachyose; L-Phenylalanine; Folate; Lanosterol; Ca2+; L-Isoleucine; Thiamin; Ala-His; CoA; Adenosine; Fe2+; N2; PPi.
Boundary reactions, extracellular_0, leaves the system: Cellulose.